Gut microbiome atlas model msp_0405: Aminoacyl-tRNA biosynthesis
Organism: Ruminococcus sp. CAG:403 (metagenomic species pangenome msp_0405)
17 reactions.
The model file names no subsystems; reactions are grouped by the subsystem or pathway that their identifiers have in BiGG, VMH, KEGG or MetaCyc, so a group may be only a fragment of its pathway.

1. L-Tyrosine:tRNA(Tyr) ligase (AMP-forming), EC 6.1.1.1
   ATP + H+ + L-Tyrosine + tRNA(Tyr) → PPi + AMP + L-Tyrosyl-tRNA(Tyr)  (cytosol)

2. L-Alanine:tRNA(Ala) ligase (AMP-forming), EC 6.1.1.7
   ATP + L-Alanine + H+ + tRNA(Ala) → PPi + AMP + L-Alanyl-tRNA  (cytosol)

3. L-Arginine:tRNA(Arg) ligase (AMP-forming), EC 6.1.1.19
   ATP + L-Arginine + H+ + tRNA(Arg) → PPi + AMP + L-Arginyl-tRNA  (cytosol)

4. L-Asparagine:tRNA(Asn) ligase (AMP-forming), EC 6.1.1.22
   ATP + H+ + L-Asparagine + tRNA(Asn) → PPi + AMP + Asn-tRNA(Asn)  (cytosol)

5. L-Cysteine:tRNA(Cys) ligase (AMP-forming), EC 6.1.1.16
   ATP + H+ + L-Cysteine + tRNA(Cys) → PPi + AMP + L-Cysteinyl-tRNA(Cys)  (cytosol)

6. Glycine:tRNA(Gly) ligase (AMP-forming), EC 6.1.1.14
   ATP + Glycine + H+ + tRNA(Gly) → PPi + AMP + Glycyl-tRNA(Gly)  (cytosol)

7. L-Histidine:tRNA(His) ligase (AMP-forming), EC 6.1.1.21
   ATP + H+ + L-Histidine + tRNA(His) → PPi + AMP + L-Histidyl-tRNA(His)  (cytosol)

8. L-Isoleucine:tRNA(Ile) ligase (AMP-forming), EC 6.1.1.5
   ATP + H+ + L-Isoleucine + tRNA(Ile) → PPi + AMP + L-Isoleucyl-tRNA(Ile)  (cytosol)

9. L-Leucine:tRNA(Leu) ligase (AMP-forming), EC 6.1.1.4
   ATP + H+ + L-Leucine + tRNA(Leu) → PPi + AMP + L-Leucyl-tRNA  (cytosol)

10. L-Methionine:tRNAMet ligase (AMP-forming), EC 6.1.1.10
   ATP + L-Methionine + H+ + tRNA(Met) → PPi + AMP + L-Methionyl-tRNA  (cytosol)

11. L-Phenylalanine:tRNA(Ala) ligase (AMP-forming), EC 6.1.1.20
   ATP + L-Phenylalanine + H+ + tRNA(Phe) → PPi + AMP + L-Phenylalanyl-tRNA(Phe)  (cytosol)

12. L-Proline:tRNA(Pro) ligase (AMP-forming), EC 6.1.1.15
   ATP + H+ + L-Proline + tRNA(Pro) → PPi + AMP + L-Prolyl-tRNA(Pro)  (cytosol)

13. L-Serine:tRNA(Ser) ligase (AMP-forming), EC 6.1.1.11
   ATP + L-Serine + tRNA(Ser) → PPi + AMP + L-Seryl-tRNA(Ser)  (cytosol)

14. L-Threonine:tRNA(Thr) ligase (AMP-forming), EC 6.1.1.3
   ATP + L-Threonine + tRNA(Thr) → PPi + AMP + L-Threonyl-tRNA(Thr)  (cytosol)

15. L-Tryptophan -tRNA(Trp) ligase (AMP-forming), EC 6.1.1.2
   ATP + L-Tryptophan + H+ + tRNA(Trp) → PPi + AMP + L-Tryptophanyl-tRNA(Trp)  (cytosol)

16. L-Valine:tRNAVal ligase (AMP-forming), EC 6.1.1.9
   ATP + H+ + L-Valine + tRNA(Val) → PPi + AMP + L-Valyl-tRNA(Val)  (cytosol)

17. L-Aspartate:tRNA(Asp) ligase (AMP-forming), EC 6.1.1.12, 6.1.1.23
   ATP + L-Aspartate + H+ + tRNA(Asp) → PPi + AMP + L-Aspartyl-tRNA(Asp)  (cytosol)